One subsystem of 105219.63 (emmamglass/ProbioticsAndWomensHealth), a genome-scale metabolic model of Ralstonia mannitolilytica: 6 reactions and 19 genes.
The model file names no subsystems; reactions are grouped by the subsystem or pathway that their identifiers have in BiGG, VMH, KEGG or MetaCyc, so a group may be only a fragment of its pathway.
Gene identifiers with a prefix, such as tgr:Tgr7_1680, appear to be sequence matches in KEGG and can belong to other species.

- N-Cyclohexylformamide + H+ <-> Cyclohexyl isocyanide + H2O in the cytosol. N-cyclohexylformamide hydro-lyase (EC 4.2.1.103), encoded by tgr:Tgr7_1680 or rpi:Rpic_3890 or paej:H70737_11425 or mlg:CWB41_14540.
- Cyclohexanone + NADPH + O2 + H+ -> 2-Oxepanone + H2O + NADP in the cytosol. Cyclohexanone,Nadph:Oxygen Oxidoreductase (6-Hydroxylating 1,2-Lactonizing) (EC 1.14.13.22), encoded by aci:ACIAD2339.
- 2-Oxepanone + H2O -> 6-Hydroxyhexanoate + H+ in the cytosol. epsilon-Caprolactone lactonohydrolase (EC 3.1.1.-, 3.1.1.17), encoded by lmoi:VV02_08280 or rin:ACS15_5807 or apre:CNX65_19540 or rbs:RHODOSMS8_02362 or brc:BCCGELA001_30945 or gsn:YC6258_00636 or rmn:TK49_05270 or kphy:AOZ06_24390 or lmoi:VV02_16325 or rmn:TK49_18950 or rsn:RSPO_m01142 or palg:HFP57_06675.
- 2-Hydroxycyclohexan-1-one + NADPH + O2 + H+ -> 1-Oxa-2-oxo-3-hydroxycycloheptane + H2O + NADP in the cytosol. rxn04472 (EC 1.14.13.22), encoded by aci:ACIAD2339.
- FADH2 + 5-Carboxy-2-pentenoyl-CoA -> Adipyl-CoA + FAD in the cytosol. dicarboxylate acyl-coa dehydrogenase (c6:0) (EC 1.3.99.-), encoded by rmn:TK49_17275.
- Cyclohexane + NADH + O2 + H+ -> Hexalin + H2O + NAD in the cytosol. rxn04754 (EC 1.14.15.-), encoded by rmn:TK49_20990.

Genes: tgr:Tgr7_1680, rpi:Rpic_3890, paej:H70737_11425, mlg:CWB41_14540, lmoi:VV02_08280, rin:ACS15_5807, apre:CNX65_19540, rbs:RHODOSMS8_02362, brc:BCCGELA001_30945, gsn:YC6258_00636, rmn:TK49_05270, kphy:AOZ06_24390, lmoi:VV02_16325, rmn:TK49_18950, rsn:RSPO_m01142, palg:HFP57_06675, aci:ACIAD2339, rmn:TK49_17275, rmn:TK49_20990

Subsystem: Caprolactam degradation